incomplete reductive TCA cycle in Escherichia coli O157:H7 str. Sakai
Subsystem of Escherichia_coli_O157:H7_str._Sakai_Metacyc (JunGeng/Microbiota-D3), a genome-scale metabolic model of Escherichia coli O157:H7 str. Sakai. It holds 4 reactions and 11 genes.

1. fumarase;fumarate hydratase;fumarase C;fumarase A;fumarase B, EC 4.2.1.2
   (S)-malate <=> fumarate + H2O  (system)
   Genes: fumA [NP_308784.1] or fumC [NP_310344.1] or fumA [NP_310345.1] or ydhZ [NP_310409.1] or yggD [NP_311832.1] or fumA [NP_313131.1]

2. fumarate reductase, EC 1.3.5.4
   fumarate + MQH2 <=> Menaquinones + succinate  (system)
   Genes: frdD [NP_313159.1] or frdC [NP_313160.1] or frdB [NP_313161.1] or frdA [NP_313162.1]

3. succinyl-CoA synthetase (ADP-forming);succinate-CoA ligase;Succinyl-CoA ligase;succinyl-CoA ligase, EC 6.2.1.5
   ATP + CoA + succinate <=> ADP + phosphate + succinyl-CoA  (system)
   Genes: sucC [NP_308780.1] or sucD [NP_308781.1]

4. malate dehydrogenase;malate dehydrogenase (NAD-linked);malate dehydrogenase (NAD), EC 1.1.1.37
   (S)-malate + NAD+ <=> NADH + oxaloacetate + H+  (system)
   Genes: mdh [NP_312136.1]